One subsystem of blankName (saracardoso/Metabolic_Models), a genome-scale metabolic model of Homo sapiens: 572 reactions and 55 genes (part 3 of 4).

273. glucuronidation of rosuvastatin in hepatocytes
   2 UDP-glucuronate + rosuvastatin -> 2 UDP + rosuvastatin-glucuronide  (endoplasmic reticulum)
   Evidence: PMID 14693307, 11256847, 22108655 Closed in the default model.

274. spontaneous conversion to rosuvastatin-5S-lactone in hepatocytes
   rosuvastatin-glucuronide -> 2 glucuronate + rosuvastatin-5S-lactone  (endoplasmic reticulum)
   Evidence: PMID 14693307, 11256847, 22108655, 11950779, 15801541 Closed in the default model.

275. beta-glucuronidase of rosuvastatin-glucuronide in hepatocytes
   2 H2O + rosuvastatin-glucuronide -> 2 glucuronate + 2 H+ + rosuvastatin  (endoplasmic reticulum)
   Evidence: PMID 14693307, 11256847, 22108655, 11950779, 15801541 Closed in the default model.

276. efflux of thiomethyl-sulphoxide-acetaminophen-glucuronide into hepatic vein
   ATP [cytosol] + H2O [cytosol] + thiomethyl-sulphoxide-acetaminophen-glucuronide [cytosol] -> ADP [cytosol] + H+ [cytosol] + Pi [cytosol] + thiomethyl-sulphoxide-acetaminophen-glucuronide [extracellular]
   Evidence: PMID 1026559, 11215692 Closed in the default model.

277. 3ISPVSitr
   3-alpha-iso-pravastatin [endoplasmic reticulum] -> 3-alpha-iso-pravastatin [cytosol] Closed in the default model.

278. 3OHACMPitr
   3-hydroxy-acetaminophen [cytosol] <-> 3-hydroxy-acetaminophen [endoplasmic reticulum]

279. 5OHFVSGLUitr
   5-hydroxy-fluvastatin-glucuronide [cytosol] -> 5-hydroxy-fluvastatin-glucuronide [endoplasmic reticulum] Closed in the default model.

280. 6CSMVitr
   6'-beta-carboxy-simvastatin-lactone form [cytosol] -> 6'-beta-carboxy-simvastatin-lactone form [endoplasmic reticulum] Closed in the default model.

281. 6HMSMVitr
   6'-beta-hydroxy-methyl-simvastatin-lactone form [cytosol] -> 6'-beta-hydroxy-methyl-simvastatin-lactone form [endoplasmic reticulum] Closed in the default model.

282. 6OHFVSitr
   6-hydroxy-fluvastatin [cytosol] -> 6-hydroxy-fluvastatin [endoplasmic reticulum] Closed in the default model.

283. 6OHFVSGLUitr
   6-hydroxy-fluvastatin-glucuronide [cytosol] -> 6-hydroxy-fluvastatin-glucuronide [endoplasmic reticulum] Closed in the default model.

284. AM1ACCSitr
   AM1Ac (cyclosporine) [cytosol] -> AM1Ac (cyclosporine) [endoplasmic reticulum] Closed in the default model.

285. AM1CGLCitr
   AM1c-glucuronide (cyclosporine) [cytosol] -> AM1c-glucuronide (cyclosporine) [endoplasmic reticulum] Closed in the default model.

286. CARIBUPGLU_Sitr
   S-carboxy ibuprofen glucuronide [cytosol] -> S-carboxy ibuprofen glucuronide [endoplasmic reticulum] Closed in the default model.

287. CRVSM31itr
   cerivastatin-M31 [cytosol] -> cerivastatin-M31 [endoplasmic reticulum] Closed in the default model.

288. DEOXFVSitx
   deoxy-fluvastatin-dinor [cytosol] -> deoxy-fluvastatin-dinor [peroxisome] Closed in the default model.

289. DESFVSitr
   N-desisopropyl-fluvastatin [cytosol] -> N-desisopropyl-fluvastatin [endoplasmic reticulum] Closed in the default model.

290. EPOXTACitr
   31-O-Desmethyl,19-Hydroxy,37, 39-Epoxy-tacrolimus [cytosol] -> 31-O-Desmethyl,19-Hydroxy,37, 39-Epoxy-tacrolimus [endoplasmic reticulum] Closed in the default model.

291. FVSTETitr
   des-isopropyl-dihydro-fluvastatin-tetranor [cytosol] -> des-isopropyl-dihydro-fluvastatin-tetranor [endoplasmic reticulum] Closed in the default model.

292. glucuronidation of des-isopropyl-dihydro-fluvastatin-tetranor
   UDP-glucuronate + des-isopropyl-dihydro-fluvastatin-tetranor -> H+ + UDP + des-isopropyl-dihydro-fluvastatin-tetranor-glucuronide  (endoplasmic reticulum)
   Evidence: PMID 8104114 Closed in the default model.

293. FVSTETGLUitr
   des-isopropyl-dihydro-fluvastatin-tetranor-glucuronide [cytosol] -> des-isopropyl-dihydro-fluvastatin-tetranor-glucuronide [endoplasmic reticulum] Closed in the default model.

294. GLC3MEACPitr
   glucuronide-conjugate of 3-methoxy-acetaminophen [cytosol] -> glucuronide-conjugate of 3-methoxy-acetaminophen [endoplasmic reticulum] Closed in the default model.

295. GTACMPitr
   glucuronide-thiomethyl-acetaminophen conjugate [cytosol] -> glucuronide-thiomethyl-acetaminophen conjugate [endoplasmic reticulum] Closed in the default model.

296. LSTN1GLUCitr
   Losartan-N1-glucuronide [cytosol] -> Losartan-N1-glucuronide [endoplasmic reticulum] Closed in the default model.

297. LSTNM1itr
   Losartan-M1 [cytosol] -> Losartan-M1 [endoplasmic reticulum] Closed in the default model.

298. LSTNM2itr
   Losartan-M2 [cytosol] -> Losartan-M2 [endoplasmic reticulum] Closed in the default model.

299. LSTNM4itr
   Losartan-M4 (glucuronide derivative) [cytosol] -> Losartan-M4 (glucuronide derivative) [endoplasmic reticulum] Closed in the default model.

300. LSTNM5itr
   Losartan-M5 [cytosol] -> Losartan-M5 [endoplasmic reticulum] Closed in the default model.

301. NDERSVitr
   N-desmethyl-rosuvastatin [cytosol] -> N-desmethyl-rosuvastatin [endoplasmic reticulum] Closed in the default model.

302. PTVSTM3itr
   pitavastatin-M3 [cytosol] -> pitavastatin-M3 [endoplasmic reticulum] Closed in the default model.

303. RSVLACitr
   rosuvastatin-5S-lactone [cytosol] -> rosuvastatin-5S-lactone [endoplasmic reticulum] Closed in the default model.

304. TMDM3itr
   Torasemide-M3 [cytosol] -> Torasemide-M3 [endoplasmic reticulum] Closed in the default model.

305. TMDM5itr
   Torasemide-M5 [cytosol] -> Torasemide-M5 [endoplasmic reticulum] Closed in the default model.

306. TSACMGLUCitr
   thiomethyl-sulphoxide-acetaminophen-glucuronide [cytosol] -> thiomethyl-sulphoxide-acetaminophen-glucuronide [endoplasmic reticulum] Closed in the default model.

307. H2O2itr
   H2O2 [endoplasmic reticulum] -> H2O2 [cytosol] Closed in the default model.

308. UDPRIBc
   H2O + NAD+ + UDP-glucuronate -> CO2 + NADH + udp-ribose  (cytosol) Closed in the default model.

309. PAPSitr
   PAPS [endoplasmic reticulum] -> PAPS [cytosol] Closed in the default model.

310. sulphation of acetaminophen in hepatocytes, EC 2.8.2.1
   PAPS + acetaminophen/paracetamol -> H+ + PAP + sulphate-conjugate-acetaminophen  (cytosol)
   Genes: SULT1A1
   Evidence: PMID 2088871, 11535246, 9194521, 11215692 Closed in the default model.

311. efflux of acetaminophen-sulphate into hepatic vein
   ATP [cytosol] + H2O [cytosol] + sulphate-conjugate-acetaminophen [cytosol] -> ADP [cytosol] + H+ [cytosol] + Pi [cytosol] + sulphate-conjugate-acetaminophen [extracellular]
   Genes: ABCC3 or ABCC4
   Evidence: PMID 17640958 Closed in the default model.

312. conjugation of cyclosporine with sulphate for excretion in hepatocytes
   PAPS + cyclosporine -> H+ + PAP + cyclosporine-sulphate  (cytosol)
   Evidence: PMID 8361996 Closed in the default model.

313. efflux of cyclosporine-sulphate into bile
   ATP [cytosol] + H2O [cytosol] + cyclosporine-sulphate [cytosol] -> ADP [cytosol] + H+ [cytosol] + Pi [cytosol] + cyclosporine-sulphate [extracellular]
   Evidence: PMID 8361996, 8595701, 3276417, 1788988 Closed in the default model.

314. efflux of cyclosporine-sulphate into hepatic vein
   cyclosporine-sulphate [cytosol] -> cyclosporine-sulphate [extracellular]
   Evidence: PMID 8361996, 8595701, 3276417, 1788988 Closed in the default model.

315. sulphation of thiomethyl-acetaminophen conjugate in hepatocytes
   PAPS + thiomethyl-conjugate-acetaminophen -> H+ + PAP + sulphate-conjugate of thiomethyl-acetaminophen  (cytosol)
   Evidence: PMID 1026559 Closed in the default model.

316. efflux of sulphate-thiomethyl-acetaminophen conjugate into hepatic vein
   ATP [cytosol] + H2O [cytosol] + sulphate-conjugate of thiomethyl-acetaminophen [cytosol] -> ADP [cytosol] + H+ [cytosol] + Pi [cytosol] + sulphate-conjugate of thiomethyl-acetaminophen [extracellular]
   Evidence: PMID 1026559, 11215692 Closed in the default model.

317. sulphation of thiomethyl-sulphoxide-conjugate of acetaminophen in hepatocytes
   PAPS + thiomethyl-sulphoxide-conjugate-acetaminophen -> H+ + PAP + thiomethyl-sulphoxide-acetaminophen-sulphate  (cytosol)
   Evidence: PMID 1026559 Closed in the default model.

318. efflux of thiomethyl-sulphoxide-acetaminophen-sulphate into hepatic vein
   ATP [cytosol] + H2O [cytosol] + thiomethyl-sulphoxide-acetaminophen-sulphate [cytosol] -> ADP [cytosol] + H+ [cytosol] + Pi [cytosol] + thiomethyl-sulphoxide-acetaminophen-sulphate [extracellular]
   Evidence: PMID 1026559, 11215692 Closed in the default model.

319. oxidation of tacrolimus in hepatocytes, EC 1.14.13.-, 1.14.14.1
   H+ + NADPH + O2 + Tacrolimus -> H2O + NADP+ + 12-HT or M-VI, 12-hydroxy tacrolimus  (endoplasmic reticulum)
   Genes: CYP3A5 or CYP3A4
   Evidence: PMID 16501005, 12190331, 7536652, 1382896, 17965516 Closed in the default model.

320. 12HTACRitr
   12-HT or M-VI, 12-hydroxy tacrolimus [endoplasmic reticulum] -> 12-HT or M-VI, 12-hydroxy tacrolimus [cytosol] Closed in the default model.

321. efflux of 12-hydroxy tacrolimus into intestinal lumen by ABC transporter
   ATP [cytosol] + H2O [cytosol] + 12-HT or M-VI, 12-hydroxy tacrolimus [cytosol] -> ADP [cytosol] + H+ [cytosol] + Pi [cytosol] + 12-HT or M-VI, 12-hydroxy tacrolimus [extracellular]
   Evidence: PMID 12190331 Closed in the default model.

322. exit of 12-hydroxy tacrolimus into portal blood
   12-HT or M-VI, 12-hydroxy tacrolimus [cytosol] -> 12-HT or M-VI, 12-hydroxy tacrolimus [extracellular]
   Evidence: PMID 12676880, 8732283, 12676880 Closed in the default model.

323. demethylation of 13-O-desmethyl-tacrolimus to 13,31-O-Didesmethyl-tacrolimus in hepatocytes
   H+ + SAH + 13-O-desmethyl tacrolimus, 13-DMT or M-I -> SAM + 13,31-O-Didesmethyl-tacrolimus  (endoplasmic reticulum)
   Evidence: PMID 12190331, 7536652, 17965516 Closed in the default model.

324. 13HTACRitr
   13,31-O-Didesmethyl-tacrolimus [endoplasmic reticulum] -> 13,31-O-Didesmethyl-tacrolimus [cytosol] Closed in the default model.

325. efflux of 13,31-O-Didesmethyl-tacrolimus into bile
   ATP [cytosol] + H2O [cytosol] + 13,31-O-Didesmethyl-tacrolimus [cytosol] -> ADP [cytosol] + H+ [cytosol] + Pi [cytosol] + 13,31-O-Didesmethyl-tacrolimus [extracellular]
   Evidence: PMID 10348790, 17965516, 12190331, 7534100 Closed in the default model.

326. exit of 13,31-O-Didesmethyl-tacrolimus into hepatic vein
   13,31-O-Didesmethyl-tacrolimus [cytosol] -> 13,31-O-Didesmethyl-tacrolimus [extracellular]
   Evidence: PMID 10348790, 17965516, 12190331, 7534100 Closed in the default model.

327. demethylation of 31-O-desmethyl-tacrolimus to 13,31-O-Didesmethyl-tacrolimus in hepatocytes
   H+ + SAH + 31-DMT or M-II, 31-O-desmethyl tacrolimus -> SAM + 13,31-O-Didesmethyl-tacrolimus  (endoplasmic reticulum)
   Evidence: PMID 12190331, 7536652, 17965516 Closed in the default model.

328. demthylation of tacrolimus to 13-O-desmethyl tacrolimus in hepatocytes
   H+ + SAH + Tacrolimus -> SAM + 13-O-desmethyl tacrolimus, 13-DMT or M-I  (endoplasmic reticulum)
   Evidence: PMID 16501005, 12190331, 7536652, 1382896 Closed in the default model.

329. demthylation of 13-O-desmethyl tacrolimus to 13,15-O-didesmethyl tacrolimus in hepatocytes
   H+ + SAH + 13-O-desmethyl tacrolimus, 13-DMT or M-I -> SAM + 13,15-O-didesmethyl tacrolimus  (endoplasmic reticulum)
   Evidence: PMID 16501005, 12190331, 7536652, 1382896 Closed in the default model.

330. 1513TACRitr
   13,15-O-didesmethyl tacrolimus [endoplasmic reticulum] -> 13,15-O-didesmethyl tacrolimus [cytosol] Closed in the default model.

331. efflux of 13,15-O-didesmethyl tacrolimus into intestinal lumen by ABC transporter
   ATP [cytosol] + H2O [cytosol] + 13,15-O-didesmethyl tacrolimus [cytosol] -> ADP [cytosol] + H+ [cytosol] + Pi [cytosol] + 13,15-O-didesmethyl tacrolimus [extracellular]
   Evidence: PMID 12190331 Closed in the default model.

332. exit of 13,15-O-didesmethyl tacrolimus into portal blood
   13,15-O-didesmethyl tacrolimus [cytosol] -> 13,15-O-didesmethyl tacrolimus [extracellular]
   Evidence: PMID 12676880, 8732283, 12676880 Closed in the default model.

333. 13DMTitr
   13-O-desmethyl tacrolimus, 13-DMT or M-I [endoplasmic reticulum] -> 13-O-desmethyl tacrolimus, 13-DMT or M-I [cytosol] Closed in the default model.

334. efflux of 13-O-desmethyl tacrolimus into intestinal lumen by ABC transporter
   ATP [cytosol] + H2O [cytosol] + 13-O-desmethyl tacrolimus, 13-DMT or M-I [cytosol] -> ADP [cytosol] + H+ [cytosol] + Pi [cytosol] + 13-O-desmethyl tacrolimus, 13-DMT or M-I [extracellular]
   Evidence: PMID 12190331 Closed in the default model.

335. exit of 13-O-desmethyl tacrolimus into portal blood
   13-O-desmethyl tacrolimus, 13-DMT or M-I [cytosol] -> 13-O-desmethyl tacrolimus, 13-DMT or M-I [extracellular]
   Evidence: PMID 12676880, 8732283, 12676880 Closed in the default model.

336. oxidation of 4-OH-midazolam to 1,4-Dihydroxy-midazolam in hepatocytes, EC 1.14.13.-, 1.14.14.1
   H+ + NADPH + O2 + 4-OH-midazolam -> H2O + NADP+ + 1,4-Dihydroxy-midazolam  (endoplasmic reticulum)
   Genes: CYP3A5 or CYP3A4
   Evidence: PMID 8689807, 3196361, 8185679, 18256203, 17635335 Closed in the default model.

337. 14HMDZitr
   1,4-Dihydroxy-midazolam [endoplasmic reticulum] -> 1,4-Dihydroxy-midazolam [cytosol] Closed in the default model.

338. efflux of 1,4-Dihydroxy-midazolam into hepatic vein
   1,4-Dihydroxy-midazolam [cytosol] -> 1,4-Dihydroxy-midazolam [extracellular]
   Evidence: PMID 18256203, 7199324 Closed in the default model.

339. oxidation of 1-OH-midazolam to 1,4-Dihydroxy-midazolam in hepatocytes, EC 1.14.13.-, 1.14.14.1
   H+ + NADPH + O2 + 1'-OH-midazolam -> H2O + NADP+ + 1,4-Dihydroxy-midazolam  (endoplasmic reticulum)
   Genes: CYP3A5 or CYP3A4
   Evidence: PMID 8689807, 3196361, 8185679, 18256203, 17635335 Closed in the default model.

340. demthylation of 15-O-desmethyl tacrolimus to 13,15-O-didesmethyl tacrolimus in hepatocytes
   H+ + SAH + 15-DMT or M-III, 15-O-desmethyl tacrolimus -> SAM + 13,15-O-didesmethyl tacrolimus  (endoplasmic reticulum)
   Evidence: PMID 12190331, 7536652, 17965516 Closed in the default model.

341. demethylation of 15-O-desmethyl tacrolimus to 15, 31-O-Didesmethyl-tacrolimus in hepatocytes
   H+ + SAH + 15-DMT or M-III, 15-O-desmethyl tacrolimus -> SAM + 15,31-O-Didesmethyl-tacrolimus  (endoplasmic reticulum)
   Evidence: PMID 12190331, 7536652, 17965516 Closed in the default model.

342. 1531TACRitr
   15,31-O-Didesmethyl-tacrolimus [endoplasmic reticulum] -> 15,31-O-Didesmethyl-tacrolimus [cytosol] Closed in the default model.

343. efflux of 15, 31-O-Didesmethyl-tacrolimus into bile
   ATP [cytosol] + H2O [cytosol] + 15,31-O-Didesmethyl-tacrolimus [cytosol] -> ADP [cytosol] + H+ [cytosol] + Pi [cytosol] + 15,31-O-Didesmethyl-tacrolimus [extracellular]
   Evidence: PMID 10348790, 17965516, 12190331, 7534100 Closed in the default model.

344. exit of 15, 31-O-Didesmethyl-tacrolimus into hepatic vein
   15,31-O-Didesmethyl-tacrolimus [cytosol] -> 15,31-O-Didesmethyl-tacrolimus [extracellular]
   Evidence: PMID 10348790, 17965516, 12190331, 7534100 Closed in the default model.

345. demethylation of 31-O-desmethyl tacrolimus to 15, 31-O-Didesmethyl-tacrolimus in hepatocytes
   H+ + SAH + 31-DMT or M-II, 31-O-desmethyl tacrolimus -> SAM + 15,31-O-Didesmethyl-tacrolimus  (endoplasmic reticulum)
   Evidence: PMID 12190331, 7536652, 17965516 Closed in the default model.

346. demethylation of tacrolimus to 15-O-desmethyl tacrolimus in hepatocytes
   H+ + SAH + Tacrolimus -> SAM + 15-DMT or M-III, 15-O-desmethyl tacrolimus  (endoplasmic reticulum)
   Evidence: PMID 16501005, 12190331, 7536652, 1382896 Closed in the default model.

347. 15DMTitr
   15-DMT or M-III, 15-O-desmethyl tacrolimus [endoplasmic reticulum] -> 15-DMT or M-III, 15-O-desmethyl tacrolimus [cytosol] Closed in the default model.

348. efflux of 15-O-desmethyl tacrolimus into intestinal lumen by ABC transporter
   ATP [cytosol] + H2O [cytosol] + 15-DMT or M-III, 15-O-desmethyl tacrolimus [cytosol] -> ADP [cytosol] + H+ [cytosol] + Pi [cytosol] + 15-DMT or M-III, 15-O-desmethyl tacrolimus [extracellular]
   Evidence: PMID 12190331 Closed in the default model.

349. exit of 15-O-desmethyl tacrolimus into portal blood
   15-DMT or M-III, 15-O-desmethyl tacrolimus [cytosol] -> 15-DMT or M-III, 15-O-desmethyl tacrolimus [extracellular]
   Evidence: PMID 12676880, 8732283, 12676880 Closed in the default model.

350. glucuronidation of 1-OH-midazolam in enterocytes
   UDP-glucuronate + 1'-OH-midazolam -> H+ + UDP + 1'-OH-midazolam-glucuronide  (endoplasmic reticulum)
   Genes: UGT2B4 or UGT2B7 or UGT1A4
   Evidence: PMID 17998299 Closed in the default model.

351. 1HMDGLUCitr
   1'-OH-midazolam-glucuronide [endoplasmic reticulum] -> 1'-OH-midazolam-glucuronide [cytosol] Closed in the default model.

352. oxidation of midazolam to 1-OH-midazolam in hepatocytes, EC 1.14.13.-, 1.14.14.1
   H+ + NADPH + O2 + Midazolam -> H2O + NADP+ + 1'-OH-midazolam  (endoplasmic reticulum)
   Genes: CYP3A5 or CYP3A4
   Evidence: PMID 8689807, 3196361, 8185679, 18256203, 17635335 Closed in the default model.

353. 1OHMDZitr
   1'-OH-midazolam [endoplasmic reticulum] -> 1'-OH-midazolam [cytosol] Closed in the default model.

354. efflux of 1-OH-midazolam into portal blood
   1'-OH-midazolam [cytosol] -> 1'-OH-midazolam [extracellular]
   Evidence: PMID 17498391 Closed in the default model.

355. demethylation of tacrolimus to 31-O-desmethyl tacrolimus in hepatocytes
   H+ + SAH + Tacrolimus -> SAM + 31-DMT or M-II, 31-O-desmethyl tacrolimus  (endoplasmic reticulum)
   Evidence: PMID 16501005, 12190331, 7536652, 1382896 Closed in the default model.

356. 31DMTitr
   31-DMT or M-II, 31-O-desmethyl tacrolimus [endoplasmic reticulum] -> 31-DMT or M-II, 31-O-desmethyl tacrolimus [cytosol] Closed in the default model.

357. efflux of 31-O-desmethyl tacrolimus into intestinal lumen by ABC transporter
   ATP [cytosol] + H2O [cytosol] + 31-DMT or M-II, 31-O-desmethyl tacrolimus [cytosol] -> ADP [cytosol] + H+ [cytosol] + Pi [cytosol] + 31-DMT or M-II, 31-O-desmethyl tacrolimus [extracellular]
   Evidence: PMID 12190331 Closed in the default model.

358. exit of 31-O-desmethyl tacrolimus into portal blood
   31-DMT or M-II, 31-O-desmethyl tacrolimus [cytosol] -> 31-DMT or M-II, 31-O-desmethyl tacrolimus [extracellular]
   Evidence: PMID 12676880, 8732283, 12676880 Closed in the default model.

359. conversion of 3-hydroxy-lovastatin lactone to acid form, EC 3.1.1.2
   H2O + 3''-hydroxy-lovastatin lactone form -> H+ + 3''-hydroxy-lovastatin acid form  (cytosol)
   Genes: PON3
   Evidence: PMID 1929403 Closed in the default model.

360. release of 3-hydroxy-lovastatin acid form into bile
   ATP [cytosol] + H2O [cytosol] + 3''-hydroxy-lovastatin acid form [cytosol] -> ADP [cytosol] + H+ [cytosol] + Pi [cytosol] + 3''-hydroxy-lovastatin acid form [extracellular]
   Evidence: PMID 1929403 Closed in the default model.

361. oxidation of acetaminophen to 3-OH-acetaminophen in hepatocytes, EC 1.14.13.-
   H+ + NADPH + O2 + acetaminophen/paracetamol -> H2O + NADP+ + 3-hydroxy-acetaminophen  (endoplasmic reticulum)
   Genes: CYP2E1 or CYP2A6
   Evidence: PMID 11095574

362. excretion of 4-beta-OH-gliclazide into bile
   ATP [cytosol] + H2O [cytosol] + 4-beta-OH-gliclazide [cytosol] -> ADP [cytosol] + H+ [cytosol] + Pi [cytosol] + 4-beta-OH-gliclazide [extracellular]
   Evidence: PMID 1794262 Closed in the default model.

363. oxidation of gliclazide to 4-beta-OH-gliclazide in hepatocytes
   H+ + NADPH + O2 + Gliclazide -> H2O + NADP+ + 4-beta-OH-gliclazide  (endoplasmic reticulum)
   Evidence: PMID 18204476, 1794262, 17517049, 8825191, 3984386 Closed in the default model.

364. 4BHGLZitr
   4-beta-OH-gliclazide [endoplasmic reticulum] -> 4-beta-OH-gliclazide [cytosol] Closed in the default model.

365. excretion of 4-beta-OH-gliclazide into hepatic vein
   4-beta-OH-gliclazide [cytosol] -> 4-beta-OH-gliclazide [extracellular]
   Evidence: PMID 8825191 Closed in the default model.

366. efflux of 4-OH-midazolam-glucuronide into hepatic vein
   4-OH-midazolam-glucuronide [cytosol] -> 4-OH-midazolam-glucuronide [extracellular]
   Evidence: PMID 18256203, 7199324 Closed in the default model.

367. glucuronidation of 4-OH-midazolam in enterocytes
   UDP-glucuronate + 4-OH-midazolam -> H+ + UDP + 4-OH-midazolam-glucuronide  (endoplasmic reticulum)
   Genes: UGT2B4 or UGT2B7 or UGT1A4
   Evidence: PMID 8689807, 3196361, 8185679, 18256203, 17998299 Closed in the default model.

368. 4HMDGLUCitr
   4-OH-midazolam-glucuronide [endoplasmic reticulum] -> 4-OH-midazolam-glucuronide [cytosol] Closed in the default model.

369. oxidation of midazolam to 4-OH-midazolam in hepatocytes, EC 1.14.13.-, 1.14.14.1
   H+ + NADPH + O2 + Midazolam -> H2O + NADP+ + 4-OH-midazolam  (endoplasmic reticulum)
   Genes: CYP3A5 or CYP3A4
   Evidence: PMID 8689807, 3196361, 8185679, 18256203, 17635335 Closed in the default model.

370. 4OHMDZitr
   4-OH-midazolam [endoplasmic reticulum] -> 4-OH-midazolam [cytosol] Closed in the default model.

371. efflux of 4-OH-midazolam into hepatic vein
   4-OH-midazolam [cytosol] -> 4-OH-midazolam [extracellular]
   Evidence: PMID 18256203, 7199324 Closed in the default model.

372. excretion of 6-alpha-OH-gliclazide into bile
   ATP [cytosol] + H2O [cytosol] + 6-alpha-OH-gliclazide [cytosol] -> ADP [cytosol] + H+ [cytosol] + Pi [cytosol] + 6-alpha-OH-gliclazide [extracellular]
   Evidence: PMID 1794262 Closed in the default model.

373. oxidation of gliclazide to 6-alpha-OH-gliclazide in hepatocytes
   H+ + NADPH + O2 + Gliclazide -> H2O + NADP+ + 6-alpha-OH-gliclazide  (endoplasmic reticulum)
   Evidence: PMID 18204476, 1794262, 17517049, 8825191, 3984386 Closed in the default model.

374. 6AHGLZitr
   6-alpha-OH-gliclazide [endoplasmic reticulum] -> 6-alpha-OH-gliclazide [cytosol] Closed in the default model.

375. excretion of 6-alpha-OH-gliclazide into hepatic vein
   6-alpha-OH-gliclazide [cytosol] -> 6-alpha-OH-gliclazide [extracellular]
   Evidence: PMID 8825191 Closed in the default model.

376. excretion of 6-beta-OH-gliclazide into bile
   ATP [cytosol] + H2O [cytosol] + 6-beta-OH-gliclazide [cytosol] -> ADP [cytosol] + H+ [cytosol] + Pi [cytosol] + 6-beta-OH-gliclazide [extracellular]
   Evidence: PMID 1794262 Closed in the default model.

377. excretion of 6-beta-OH-gliclazide-glucuronide into bile
   ATP [cytosol] + H2O [cytosol] + 6-beta-OH-gliclazide-glucuronide [cytosol] -> ADP [cytosol] + H+ [cytosol] + Pi [cytosol] + 6-beta-OH-gliclazide-glucuronide [extracellular]
   Evidence: PMID 1794262 Closed in the default model.

378. glucuronidation of 6-beta-OH-gliclazide-glucuronide in hepatocytes
   UDP-glucuronate + 6-beta-OH-gliclazide -> H+ + UDP + 6-beta-OH-gliclazide-glucuronide  (endoplasmic reticulum)
   Evidence: PMID 3984386 Closed in the default model.

379. 6BHGLZGLCitr
   6-beta-OH-gliclazide-glucuronide [endoplasmic reticulum] -> 6-beta-OH-gliclazide-glucuronide [cytosol] Closed in the default model.

380. excretion of 6-beta-OH-gliclazide-glucuronide into hepatic vein
   6-beta-OH-gliclazide-glucuronide [cytosol] -> 6-beta-OH-gliclazide-glucuronide [extracellular]
   Evidence: PMID 8825191 Closed in the default model.

381. oxidation of gliclazide to 6-beta-OH-gliclazide in hepatocytes, EC 1.14.13.-, 1.14.14.1
   H+ + NADPH + O2 + Gliclazide -> H2O + NADP+ + 6-beta-OH-gliclazide  (endoplasmic reticulum)
   Genes: CYP2D6 or CYP2C9 or CYP2C8 or CYP2C19
   Evidence: PMID 18204476, 1794262, 17517049, 8825191, 3984386 Closed in the default model.

382. 6BHGLZitr
   6-beta-OH-gliclazide [endoplasmic reticulum] -> 6-beta-OH-gliclazide [cytosol] Closed in the default model.

383. excretion of 6-beta-OH-gliclazide into hepatic vein
   6-beta-OH-gliclazide [cytosol] -> 6-beta-OH-gliclazide [extracellular]
   Evidence: PMID 8825191 Closed in the default model.

384. excretion of 7-alpha-OH-gliclazide into bile
   ATP [cytosol] + H2O [cytosol] + 7-alpha-OH-gliclazide [cytosol] -> ADP [cytosol] + H+ [cytosol] + Pi [cytosol] + 7-alpha-OH-gliclazide [extracellular]
   Evidence: PMID 1794262 Closed in the default model.

385. oxidation of gliclazide to 7-alpha-OH-gliclazide in hepatocytes
   H+ + NADPH + O2 + Gliclazide -> H2O + NADP+ + 7-alpha-OH-gliclazide  (endoplasmic reticulum)
   Evidence: PMID 18204476, 1794262, 17517049, 8825191, 3984386 Closed in the default model.

386. 7AHGLZitr
   7-alpha-OH-gliclazide [endoplasmic reticulum] -> 7-alpha-OH-gliclazide [cytosol] Closed in the default model.

387. excretion of 7-alpha-OH-gliclazide into hepatic vein
   7-alpha-OH-gliclazide [cytosol] -> 7-alpha-OH-gliclazide [extracellular]
   Evidence: PMID 8825191 Closed in the default model.

388. excretion of 7-beta-OH-gliclazide into bile
   ATP [cytosol] + H2O [cytosol] + 7-beta-OH-gliclazide [cytosol] -> ADP [cytosol] + H+ [cytosol] + Pi [cytosol] + 7-beta-OH-gliclazide [extracellular]
   Evidence: PMID 1794262 Closed in the default model.

389. excretion of 7-beta-OH-gliclazide-glucuronide into bile
   ATP [cytosol] + H2O [cytosol] + 7-beta-OH-gliclazide-glucuronide [cytosol] -> ADP [cytosol] + H+ [cytosol] + Pi [cytosol] + 7-beta-OH-gliclazide-glucuronide [extracellular]
   Evidence: PMID 1794262 Closed in the default model.

390. glucuronidation of 7-beta-OH-gliclazide-glucuronide in hepatocytes
   UDP-glucuronate + 7-beta-OH-gliclazide -> H+ + UDP + 7-beta-OH-gliclazide-glucuronide  (endoplasmic reticulum)
   Evidence: PMID 3984386 Closed in the default model.

391. 7BHGLZGLCitr
   7-beta-OH-gliclazide-glucuronide [endoplasmic reticulum] -> 7-beta-OH-gliclazide-glucuronide [cytosol] Closed in the default model.

392. excretion of 7-beta-OH-gliclazide-glucuronide into hepatic vein
   7-beta-OH-gliclazide-glucuronide [cytosol] -> 7-beta-OH-gliclazide-glucuronide [extracellular]
   Evidence: PMID 8825191 Closed in the default model.

393. oxidation of gliclazide to 7-beta-OH-gliclazide in hepatocytes, EC 1.14.13.-, 1.14.14.1
   H+ + NADPH + O2 + Gliclazide -> H2O + NADP+ + 7-beta-OH-gliclazide  (endoplasmic reticulum)
   Genes: CYP2C9 or CYP2C8 or CYP2C19
   Evidence: PMID 18204476, 1794262, 17517049, 8825191, 3984386 Closed in the default model.

394. 7BHGLZitr
   7-beta-OH-gliclazide [endoplasmic reticulum] -> 7-beta-OH-gliclazide [cytosol] Closed in the default model.

395. excretion of 7-beta-OH-gliclazide into hepatic vein
   7-beta-OH-gliclazide [cytosol] -> 7-beta-OH-gliclazide [extracellular]
   Evidence: PMID 8825191 Closed in the default model.

396. efflux of acetaminophen by P-gp from the enterocytes into lumen, EC 3.6.3.44
   ATP [cytosol] + H2O [cytosol] + acetaminophen/paracetamol [cytosol] -> ADP [cytosol] + H+ [cytosol] + Pi [cytosol] + acetaminophen/paracetamol [extracellular]
   Genes: ABCB1
   Evidence: PMID 16930294, 20955690

397. uptake of acetaminophen by enterocytes
   acetaminophen/paracetamol [extracellular] <-> acetaminophen/paracetamol [cytosol]
   Evidence: PMID 8165189, 34689

398. ACMPitr
   acetaminophen/paracetamol [cytosol] <-> acetaminophen/paracetamol [endoplasmic reticulum]

399. glucuronidation of acetaminophen in hepatocytes, EC 2.4.1.17
   UDP-glucuronate + acetaminophen/paracetamol -> H+ + UDP + Acetaminophen glucuronide  (endoplasmic reticulum)
   Genes: UGT1A6 or UGT1A9 or UGT1A1
   Evidence: PMID 11714888, 11215692 Closed in the default model.

400. ACMPGLUitr
   Acetaminophen glucuronide [endoplasmic reticulum] -> Acetaminophen glucuronide [cytosol] Closed in the default model.

401. efflux of acetaminophen-glucuronide-conjugate from enterocytes into portal blood
   ATP [cytosol] + H2O [cytosol] + Acetaminophen glucuronide [cytosol] -> ADP [cytosol] + H+ [cytosol] + Pi [cytosol] + Acetaminophen glucuronide [extracellular]
   Genes: ABCC3 Closed in the default model.

402. uptake of acetaminophen-glucuronide-conjugate by the hepatocytes
   ATP [cytosol] + H2O [cytosol] + Acetaminophen glucuronide [extracellular] -> ADP [cytosol] + H+ [cytosol] + Pi [cytosol] + Acetaminophen glucuronide [cytosol]
   Genes: ABCC3 Closed in the default model.

403. NAPQIhr
   H+ + NADPH + O2 + acetaminophen/paracetamol -> 2 H2O + NADP+ + NAPQI  (endoplasmic reticulum) Closed in the default model.

404. TMACMPhr
   5 H+ + 6 NADPH + O2 + SAM + NAPQI + PAPS -> 5 H2O + 6 NADP+ + SAH + thiomethyl-conjugate-acetaminophen + PAP  (endoplasmic reticulum) Closed in the default model.

405. PAPitr
   PAP [endoplasmic reticulum] -> PAP [cytosol] Closed in the default model.

406. glucuronidation of thiomethyl-acetaminophen conjugate in hepatocytes
   UDP-glucuronate + thiomethyl-conjugate-acetaminophen -> H+ + UDP + glucuronide-thiomethyl-acetaminophen conjugate  (endoplasmic reticulum)
   Evidence: PMID 1026559 Closed in the default model.

407. formation of thiomethyl-sulphoxide-conjugate of acetaminophen in hepatocytes
   H+ + NADPH + O2 + thiomethyl-conjugate-acetaminophen -> H2O + NADP+ + thiomethyl-sulphoxide-conjugate-acetaminophen  (endoplasmic reticulum)
   Evidence: PMID 11215692 Closed in the default model.

408. glucuronidation of thiomethyl-sulphoxide-conjugate of acetaminophen in hepatocytes
   UDP-glucuronate + thiomethyl-sulphoxide-conjugate-acetaminophen -> H+ + UDP + thiomethyl-sulphoxide-acetaminophen-glucuronide  (endoplasmic reticulum)
   Evidence: PMID 1026559 Closed in the default model.

409. THSACMPitr
   thiomethyl-sulphoxide-conjugate-acetaminophen [endoplasmic reticulum] -> thiomethyl-sulphoxide-conjugate-acetaminophen [cytosol] Closed in the default model.

410. TMACMPitr
   thiomethyl-conjugate-acetaminophen [endoplasmic reticulum] -> thiomethyl-conjugate-acetaminophen [cytosol] Closed in the default model.

411. uptake of acetaminophen by the hepatocytes
   ATP [cytosol] + H2O [cytosol] + acetaminophen/paracetamol [extracellular] -> ADP [cytosol] + H+ [cytosol] + Pi [cytosol] + acetaminophen/paracetamol [cytosol]
   Genes: ABCC3 Closed in the default model.

412. uptake of acetaminophen-glutathione-conjugate into the enterocytes
   acetaminophen-glutathione-conjugate [extracellular] -> acetaminophen-glutathione-conjugate [cytosol]
   Evidence: PMID 533560 Closed in the default model.

413. efflux of acetaminophen-glutathione-conjugate from enterocytes into portal blood
   ATP [cytosol] + H2O [cytosol] + acetaminophen-glutathione-conjugate [cytosol] -> ADP [cytosol] + H+ [cytosol] + Pi [cytosol] + acetaminophen-glutathione-conjugate [extracellular]
   Genes: ABCC3 Closed in the default model.

414. uptake of acetaminophen-glutathione-conjugate by the hepatocytes
   ATP [cytosol] + H2O [cytosol] + acetaminophen-glutathione-conjugate [extracellular] -> ADP [cytosol] + H+ [cytosol] + Pi [cytosol] + acetaminophen-glutathione-conjugate [cytosol]
   Genes: ABCC3 Closed in the default model.

415. ACMPGLUTitr
   acetaminophen-glutathione-conjugate [cytosol] -> acetaminophen-glutathione-conjugate [endoplasmic reticulum] Closed in the default model.

416. ACMPGLUTTRsc
   acetaminophen-glutathione-conjugate -> glutamate + cysteine-conjugate-acetaminophen + glycine  (endoplasmic reticulum) Closed in the default model.

417. GLYitr
   glycine [endoplasmic reticulum] -> glycine [cytosol] Closed in the default model.

418. CYSACMPitr
   cysteine-conjugate-acetaminophen [endoplasmic reticulum] -> cysteine-conjugate-acetaminophen [cytosol] Closed in the default model.

419. acetylation of cysteine-conjugate-acetaminophen in hepatocytes
   acetyl-CoA + cysteine-conjugate-acetaminophen -> CoA + H+ + acetaminophen-mercapturate-conjugate/N-acetyl-cysteine-acetaminophen  (cytosol)
   Evidence: PMID 11215692 Closed in the default model.

420. efflux of acetaminophen-mercapturate-conjugate from enterocytes into portal blood
   ATP [cytosol] + H2O [cytosol] + acetaminophen-mercapturate-conjugate/N-acetyl-cysteine-acetaminophen [cytosol] -> ADP [cytosol] + H+ [cytosol] + Pi [cytosol] + acetaminophen-mercapturate-conjugate/N-acetyl-cysteine-acetaminophen [extracellular]
   Genes: ABCC3 Closed in the default model.

421. uptake of acetaminophen-mercapturate-conjugate by the hepatocytes
   ATP [cytosol] + H2O [cytosol] + acetaminophen-mercapturate-conjugate/N-acetyl-cysteine-acetaminophen [extracellular] -> ADP [cytosol] + H+ [cytosol] + Pi [cytosol] + acetaminophen-mercapturate-conjugate/N-acetyl-cysteine-acetaminophen [cytosol]
   Genes: ABCC3 Closed in the default model.

422. efflux of cysteine-conjugate-acetaminophen into hepatic vein
   ATP [cytosol] + H2O [cytosol] + cysteine-conjugate-acetaminophen [cytosol] -> ADP [cytosol] + H+ [cytosol] + Pi [cytosol] + cysteine-conjugate-acetaminophen [extracellular]
   Evidence: PMID 1026559, 11215692 Closed in the default model.

Subsystem: Drug metabolism